Porphyrin and chlorophyll metabolism in Nostoc sp. PCC 7120 = FACHB-418
Subsystem of Nostoc_sp__PCC_7120_net_KBase_model (jackmeersman/ComputationalBiologyResearch), a genome-scale metabolic model of Nostoc sp. PCC 7120 = FACHB-418. It holds 50 reactions and 55 genes.
The model file names no subsystems; reactions are grouped by the subsystem or pathway that their identifiers have in BiGG, VMH, KEGG or MetaCyc, so a group may be only a fragment of its pathway.

1. Uroporphyrinogen I carboxy-lyase, EC 4.1.1.37
   4 H+ + UroporphyrinogenI <-> 4 CO2 + CoproporphyrinogenI  (cytosol_0)
   Genes: kb|g.74.peg.4089

2. S-Adenosyl-L-methionine:precorrin-4 C20-methyltransferase, EC 2.1.1.130
   S-Adenosyl-L-methionine + Precorrin 2 <-> S-Adenosyl-homocysteine + H+ + Precorrin 3A  (cytosol_0)
   Genes: kb|g.74.peg.6335

3. cobalt-precorrin-4 methyltransferase, EC 2.1.1.133
   S-Adenosyl-L-methionine + Cobalt-precorrin 4 <-> S-Adenosyl-homocysteine + H+ + Cobalt-precorrin 5  (cytosol_0)
   Genes: kb|g.74.peg.4785

4. S Adenosyl L methionine 1 precorrin 6Y C5 15 methyltransferase C 12 decarboxylating, EC 2.1.1.132
   2 S-Adenosyl-L-methionine + Precorrin 6B <-> CO2 + 2 S-Adenosyl-homocysteine + 2 H+ + Precorrin 8  (cytosol_0)
   Genes: kb|g.74.peg.3427

5. S-adenosyl-L-methionine:precorrin-4 C11 methyltransferase, EC 2.1.1.133
   S-Adenosyl-L-methionine + Precorrin 4 <-> S-Adenosyl-homocysteine + H+ + Precorrin 5  (cytosol_0)
   Genes: kb|g.74.peg.4785

6. S-Adenosyl-L-methionine:precorrin-3B C17-methyltransferase, EC 2.1.1.131
   S-Adenosyl-L-methionine + Precorrin 3B <-> S-Adenosyl-homocysteine + 2 H+ + Precorrin 4  (cytosol_0)
   Genes: kb|g.74.peg.6056

7. precorrin-3B C17-methyltransferase, EC 2.1.1.131
   S-Adenosyl-L-methionine + Cobalt-precorrin 3 <-> S-Adenosyl-homocysteine + Cobalt-precorrin 4  (cytosol_0)
   Genes: kb|g.74.peg.6056

8. S adenosyl L methionine precorrin 7 C15 methyltransferase C 12 decarboxylating, EC 2.1.1.196
   S-Adenosyl-L-methionine + Cobalt-precorrin 7 <-> CO2 + S-Adenosyl-homocysteine + Cobalt-precorrin 8  (cytosol_0)
   Genes: kb|g.74.peg.3427

9. S adenosyl L methionine magnesium protoporphyrin IX O methyltransferase, EC 2.1.1.11
   S-Adenosyl-L-methionine + Mg-protoporphyrin IX <-> S-Adenosyl-homocysteine + Mg-Protoporphyrin IX 13-monomethyl ester  (cytosol_0)
   Genes: kb|g.74.peg.3821

10. magnesium protoporphyrin IX 13 monomethyl ester NADPH oxygen oxidoreductase hydroxylating, EC 1.14.13.81
   NADPH + O2 + H+ + Mg-Protoporphyrin IX 13-monomethyl ester <-> H2O + NADP + 13(1)-Hydroxy-Mg-protoporphyrin IX 13-monomethyl ester  (cytosol_0)
   Genes: kb|g.74.peg.261 or kb|g.74.peg.3234 or kb|g.74.peg.1517

11. magnesium protoporphyrin IX 13 monomethyl ester NADPH oxygen oxidoreductase hydroxylating, EC 1.14.13.81
   NADPH + O2 + H+ + 13(1)-Hydroxy-Mg-protoporphyrin IX 13-monomethyl ester <-> 2 H2O + NADP + 13(1)-Oxo-Mg-protoporphyrin IX 13-monomethyl ester  (cytosol_0)
   Genes: kb|g.74.peg.261 or kb|g.74.peg.3234 or kb|g.74.peg.1517

12. magnesium protoporphyrin IX 13 monomethyl ester NADPH oxygen oxidoreductase hydroxylating, EC 1.14.13.81
   NADPH + O2 + 13(1)-Oxo-Mg-protoporphyrin IX 13-monomethyl ester <-> 2 H2O + NADP + Divinylprotochlorophyllide  (cytosol_0)
   Genes: kb|g.74.peg.1517 or kb|g.74.peg.3234 or kb|g.74.peg.261

13. chlorophyllide-a:NADP+ 7,8-oxidoreductase, EC 1.3.1.33
   NADP + Divinyl chlorophyllide a <-> NADPH + H+ + Divinylprotochlorophyllide  (cytosol_0)
   Genes: kb|g.74.peg.1463

14. precorrin-8X methylmutase, EC 5.4.1.2, 5.4.99.60
   2 H+ + Cobalt-precorrin 8 <-> Cobyrinate  (cytosol_0)
   Genes: kb|g.74.peg.3083 or kb|g.74.peg.6269

15. cobyrinate L glutamine amido ligase ADP forming, EC 6.3.5.11
   2 H2O + 2 ATP + 2 L-Glutamine + Cobyrinate <-> 2 ADP + 2 Phosphate + 2 L-Glutamate + 2 H+ + Cob(II)yrinate diamide  (cytosol_0)
   Genes: kb|g.74.peg.5750

16. L-Glutamate:tRNA(Glu) ligase (AMP-forming), EC 6.1.1.17, 6.1.1.24
   ATP + L-Glutamate + tRNA-Glu -> PPi + AMP + H+ + L-Glutamyl-tRNA-Glu  (cytosol_0)
   Genes: kb|g.74.peg.3782

17. L glutamate semialdehyde NADP oxidoreductaseL glutamyl tRNAGlu forming, EC 1.2.1.70
   NADPH + H+ + L-Glutamyl-tRNA-Glu <-> NADP + L-Glutamate1-semialdehyde + tRNA-Glu  (cytosol_0)
   Genes: kb|g.74.peg.914

18. (S)-4-Amino-5-oxopentanoate 4,5-aminomutase, EC 5.4.3.8
   5-Aminolevulinate <-> L-Glutamate1-semialdehyde  (cytosol_0)
   Genes: kb|g.74.peg.3925 or kb|g.74.peg.2396

19. adenosylcobyric acid synthase (glutamine-hydrolysing), EC 6.3.5.10
   4 H2O + 4 ATP + 4 L-Glutamine + Adenosyl cobyrinate diamide <-> 4 ADP + 4 Phosphate + 4 L-Glutamate + 4 H+ + Adenosylcobyric acid  (cytosol_0)
   Genes: kb|g.74.peg.2428

20. adenosylcobyric acid:(R)-1-aminopropan-2-yl phosphate ligase, EC 6.3.1.10
   ATP + (R)-1-Aminopropan-2-yl phosphate + Adenosylcobyric acid <-> ADP + Phosphate + H+ + Adenosyl cobinamide phosphate  (cytosol_0)
   Genes: kb|g.74.peg.1608 or kb|g.74.peg.1759

21. Adenosyl cobinamide kinase, EC 2.7.1.156
   ATP + Adenosyl cobinamide <-> ADP + H+ + Adenosyl cobinamide phosphate  (cytosol_0)
   Genes: kb|g.74.peg.3662

22. Adenosyl cobinamide phosphate guanyltransferase, EC 2.7.7.62
   GTP + Adenosyl cobinamide phosphate <-> PPi + H+ + Adenosylcobinamide-GDP  (cytosol_0)
   Genes: kb|g.74.peg.3662

23. Adenosylcobalamin 5'-phosphate synthase, EC 2.7.8.26
   alpha-Ribazole + Adenosylcobinamide-GDP <-> H+ + GMP + Calomide  (cytosol_0)
   Genes: kb|g.74.peg.6511

24. rxn04413, EC 2.7.1.156
   GTP + Adenosyl cobinamide <-> GDP + H+ + Adenosyl cobinamide phosphate  (cytosol_0)
   Genes: kb|g.74.peg.3662

25. adenosylcobyric acid:(R)-1-aminopropan-2-ol ligase (ADP-forming), EC 6.3.1.10
   ATP + 1-Aminopropan-2-ol + Adenosylcobyric acid <-> ADP + Phosphate + H+ + Adenosyl cobinamide  (cytosol_0)
   Genes: kb|g.74.peg.1608 or kb|g.74.peg.1759

26. ATP:cobinamide Cobeta-adenosyltransferase, EC 2.5.1.17
   ATP + H+ + Cobinamide <-> Triphosphate + Adenosyl cobinamide  (cytosol_0)
   Genes: kb|g.74.peg.3899 or kb|g.74.peg.3447 or kb|g.74.peg.2756

27. ATP:cob(I)yrinic acid-a,c-diamide Cobeta-adenosyltransferase, EC 2.5.1.17
   ATP + H+ + Cob(I)yrinate diamide <-> Triphosphate + Adenosyl cobyrinate diamide  (cytosol_0)
   Genes: kb|g.74.peg.3447 or kb|g.74.peg.2756 or kb|g.74.peg.3899

28. Precorrin 8X 11,12-methylmutase, EC 5.4.1.2, 5.4.99.61
   3 H+ + Precorrin 8 <-> Hydrogenobyrinate  (cytosol_0)
   Genes: kb|g.74.peg.6269 or kb|g.74.peg.3083

29. 5 aminolevulinate hydro lyase adding 5 aminolevulinate and cyclizing porphobilinogen forming, EC 4.2.1.24
   2 5-Aminolevulinate -> 2 H2O + H+ + Porphobilinogen  (cytosol_0)
   Genes: kb|g.74.peg.4406 or kb|g.74.peg.4865

30. porphobilinogen 4 2 carboxyethyl 3 carboxymethylpyrrol 2 ylmethyltransferase hydrolysing, EC 2.5.1.61, 4.3.1.8
   H2O + 4 Porphobilinogen -> 4 NH3 + Hydroxymethylbilane  (cytosol_0)
   Genes: kb|g.74.peg.1797

31. Hydroxymethylbilane hydro-lyase(cyclizing), EC 4.2.1.75
   Hydroxymethylbilane <-> H2O + UroporphyrinogenIII  (cytosol_0)
   Genes: kb|g.74.peg.3138 or kb|g.74.peg.6150

32. Uroporphyrinogen-III carboxy-lyase, EC 4.1.1.37
   4 H+ + UroporphyrinogenIII <-> 4 CO2 + CoproporphyrinogenIII  (cytosol_0)
   Genes: kb|g.74.peg.4089

33. coproporphyrinogen III S adenosyl L methionine oxidoreductasedecarboxylating, EC 1.3.98.3, 1.3.99.22
   2 S-Adenosyl-L-methionine + CoproporphyrinogenIII <-> 2 CO2 + 2 L-Methionine + ProtoporphyrinogenIX + 2 5'-Deoxyadenosine  (cytosol_0)
   Genes: kb|g.74.peg.3614

34. Coproporphyrinogen:oxygen oxidoreductase(decarboxylating), EC 1.3.3.3
   O2 + 2 H+ + CoproporphyrinogenIII <-> 2 H2O + 2 CO2 + ProtoporphyrinogenIX  (cytosol_0)
   Genes: ((kb|g.74.peg.5212)) or ((kb|g.74.peg.880 or kb|g.74.peg.0))

35. Protoporphyrinogen-IX:oxygen oxidoreductase, EC 1.3.3.4
   3 O2 + 2 ProtoporphyrinogenIX -> 2 Protoporphyrin + 6 H2O  (cytosol_0)
   Genes: unknown gene

36. Magnesium protoporphyrin IX chelatase, EC 6.6.1.1
   H2O + ATP + Mg + Protoporphyrin <-> ADP + Phosphate + 3 H+ + Mg-protoporphyrin IX  (cytosol_0)
   Genes: ((kb|g.74.peg.4482)) or ((kb|g.74.peg.4372 or kb|g.74.peg.4990)) or ((kb|g.74.peg.5246))

37. protoheme ferro lyase protoporphyrin forming, EC 4.99.1.1
   Protoporphyrin + Fe2+ <-> Heme + 2 H+  (cytosol_0)
   Genes: kb|g.74.peg.3905 or kb|g.74.peg.4117

38. protoheme IX farnesyltransferase, EC 2.5.1.-
   H2O + Heme + Farnesyldiphosphate <-> PPi + H+ + hemeO  (cytosol_0)
   Genes: kb|g.74.peg.204

39. L-threonine-O-3-phosphate carboxy-lyase, EC 4.1.1.81
   H+ + L-Threonine phosphate -> CO2 + (R)-1-Aminopropan-2-yl phosphate  (cytosol_0)
   Genes: kb|g.74.peg.4971

40. Fe(II):oxygen oxidoreductase, EC 1.16.3.1
   O2 + 4 H+ + 4 Fe2+ <-> 2 H2O + 4 fe3  (cytosol_0)
   Genes: kb|g.74.peg.6280 or kb|g.74.peg.3061 or kb|g.74.peg.4166 or kb|g.74.peg.538

41. Nicotinate nucleotide dimethylbenzimidazole phospho D ribosyltransferase, EC 2.4.2.21
   Nicotinate ribonucleotide + Dimethylbenzimidazole <-> H+ + Niacin + alpha-Ribazole 5'-phosphate  (cytosol_0)
   Genes: kb|g.74.peg.6077

42. alpha-ribazole 5-phosphate phosphatase, EC 3.1.3.73
   H2O + alpha-Ribazole 5'-phosphate -> Phosphate + alpha-Ribazole  (cytosol_0)
   Genes: kb|g.74.peg.522 or kb|g.74.peg.5347

43. precorrin-6Y:NADP+ oxidoreductase, EC 1.3.1.54
   NADP + Precorrin 6B <-> NADPH + H+ + Precorrin 6A  (cytosol_0)
   Genes: kb|g.74.peg.1715

44. precorrin-6A reductase, EC 1.3.1.54
   NADPH + H+ + Cobalt-precorrin 6 <-> NADP + Cobalt-precorrin 6B  (cytosol_0)
   Genes: kb|g.74.peg.1715

45. S-Adenosyl-L-methionine:uroporphyrin-III C-methyltransferase, EC 1.3.1.76
   NAD + Precorrin 2 -> NADH + 2 H+ + Sirohydrochlorin  (cytosol_0)
   Genes: unknown gene

46. sirohydrochlorin cobalt-lyase, EC 4.99.1.3
   Co2+ + Sirohydrochlorin <-> 2 H+ + Cobalt-precorrin 2  (cytosol_0)
   Genes: kb|g.74.peg.6352

47. S-Adenosyl-L-methionine:uroporphyrin-III C-methyltransferase, EC 4.99.1.4
   Fe2+ + Sirohydrochlorin -> Siroheme + 2 H+  (cytosol_0)
   Genes: unknown gene

48. ATP dependent ferredoxin protochlorophyllide a 7 8 oxidoreductase, EC 1.18.-.-, 1.3.7.7
   H2O + ATP + H+ + Protochlorophyllide <-> ADP + Phosphate + Chlorophyllide  (cytosol_0)
   Genes: ((kb|g.74.peg.5040)) or ((kb|g.74.peg.3506)) or ((kb|g.74.peg.5477))

49. chlorophyllide-a:phytyl-diphosphate phytyltransferase, EC 2.5.1.62
   H+ + Chlorophyllide + Phytyl diphosphate <-> PPi + Chlorophyll a  (cytosol_0)
   Genes: kb|g.74.peg.4870

50. Chlorophyllide-a:NADP+ 7,8-oxidoreductase, EC 1.3.1.33
   NADP + Chlorophyllide <-> NADPH + H+ + Protochlorophyllide  (cytosol_0)
   Genes: kb|g.74.peg.1463